One subsystem of Clostridium_innocuum_HFG2 (aitorres2/Analysis-of-Metabolic-Interactions-in-a-Synthetic-Consortium-Including-Butyrogenic-Gut-Microbes), a genome-scale metabolic model of [Clostridium] innocuum: 6 reactions and 1 gene.

1. trans-4-Hydroxy-L-proline:NAD+ 5-oxidoreductase, EC 1.5.1.2
   NAD + trans-4-Hydroxy-L-proline → 2 H+ + NADH + 3-Hydroxy-L-1-pyrroline-5-carboxylate  (cytosol)
   Genes: contig_30_36273_37076

2. trans-4-Hydroxy-L-proline:NADP+ 5-oxidoreductase, EC 1.5.1.2
   NADP + trans-4-Hydroxy-L-proline → 2 H+ + NADPH + 3-Hydroxy-L-1-pyrroline-5-carboxylate  (cytosol)
   Genes: contig_30_36273_37076

3. L-glutamate 5-semialdehyde dehydratase (spontaneous)
   L-Glutamate5-semialdehyde → H2O + H+ + 1-Pyrroline-5-carboxylate  (cytosol)

4. L-Proline:NAD+ 5-oxidoreductase, EC 1.5.1.2
   2 H+ + NADH + 1-Pyrroline-5-carboxylate → NAD + L-Proline  (cytosol)
   Genes: contig_30_36273_37076

5. proline oxidase, EC 1.5.1.2
   L-Proline + Ubiquinone-8 → H+ + 1-Pyrroline-5-carboxylate + Ubiquinol-8  (cytosol)
   Genes: contig_30_36273_37076

6. L-Proline:NADP+ 5-oxidoreductase, EC 1.5.1.2
   2 H+ + NADPH + 1-Pyrroline-5-carboxylate → NADP + L-Proline  (cytosol)
   Genes: contig_30_36273_37076

Subsystem: L-proline biosynthesis III